blankName (saracardoso/Metabolic_Models): Amino sugar and nucleotide sugar metabolism
Organism: Homo sapiens
32 reactions and 31 genes.

1. MAR03986
   2 chitin-component + H2O -> chitobiose  (extracellular)
   Genes: CHIT1 or CHIA
   Evidence: PMID 17267599 Closed in the default model.

2. MAR03988, EC 3.2.1.52
   chitobiose + H2O -> 2 N-acetylglucosamine  (lysosome)
   Genes: HEXB or HEXD or HEXA
   Evidence: PMID 10481922, 2423070, 6219664, 758959

3. MAR04124, EC 4.1.1.35
   H+ + UDP-glucuronate -> CO2 + UDP-xylose  (endoplasmic reticulum)
   Genes: UXS1
   Evidence: PMID 11877387

4. MAR04494, EC 2.7.1.1
   ATP + glucosamine -> ADP + glucosamine-6-phosphate + H+  (cytosol)
   Genes: GCK or HKDC1 or HK1 or HK2 or HK3
   Evidence: PMID 16906315, 7061426, 7150652, 8717435 Closed in the default model.

5. MAR04299, EC 3.5.99.6
   glucosamine-6-phosphate + H2O -> fructose-6-phosphate + H+ + NH3  (cytosol)
   Genes: GNPDA1 or GNPDA2
   Evidence: PMID 10481053, 12965206, 14484386, 7577655 Closed in the default model.

6. MAR04300, EC 2.6.1.16
   fructose-6-phosphate + glutamine -> glucosamine-6-phosphate + glutamate  (cytosol)
   Genes: GFPT2 or GFPT1
   Evidence: PMID 10806197, 1247594 Closed in the default model.

7. MAR04628, EC 2.3.1.4
   acetyl-CoA + glucosamine-6-phosphate -> CoA + H+ + N-acetylglucosamine-6-phosphate  (cytosol)
   Genes: GNPNAT1
   Evidence: PMID 10777580, 13428743, 2390284

8. MAR04629, EC 3.5.1.25
   H2O + N-acetylglucosamine-6-phosphate -> acetate + glucosamine-6-phosphate  (cytosol)
   Genes: AMDHD2 or CEMP1 Closed in the default model.

9. MAR04631, EC 5.4.2.3
   N-acetylglucosamine-6-phosphate -> N-acetylglucosamine-1-phosphate  (cytosol)
   Genes: PGM3
   Evidence: PMID 11004509, 1149741

10. MAR04158, EC 2.7.7.23
   H+ + N-acetylglucosamine-1-phosphate + UTP -> PPi + UDP-N-acetylglucosamine  (cytosol)
   Genes: UAP1 or UAP1L1
   Evidence: PMID 6303311

11. MAR04159, EC 5.1.3.7
   UDP-N-acetyl-D-galactosamine <-> UDP-N-acetylglucosamine  (cytosol)
   Genes: GALE
   Evidence: PMID 11841944, 2820646, 656081

12. MAR04526, EC 5.1.3.14
   H2O + UDP-N-acetylglucosamine -> H+ + N-acetyl-D-mannosamine + UDP  (cytosol)
   Genes: GNE
   Evidence: PMID 10431835, 15748884, 3740419, 4337336, 5063602, 5417402, 9305887, 9305888 Closed in the default model.

13. MAR04527, EC 5.1.3.8
   N-acetyl-D-mannosamine <-> N-acetylglucosamine  (cytosol)
   Genes: RENBP
   Evidence: PMID 10502668, 11098137, 3977862, 3995085, 6303311, 9990133

14. MAR04524, EC 2.7.1.59
   ATP + N-acetylglucosamine -> ADP + H+ + N-acetylglucosamine-6-phosphate  (cytosol)
   Genes: NAGK
   Evidence: PMID 10824116, 9523722

15. MAR04528, EC 2.7.1.60
   ATP + N-acetyl-D-mannosamine -> ADP + H+ + N-acetylmannosamine-6-phosphate  (cytosol)
   Genes: GNE
   Evidence: PMID 10431835, 6303311

16. MAR04529, EC 2.5.1.56, 2.5.1.57
   H2O + N-acetylmannosamine-6-phosphate + PEP -> N-acetylneuraminate-9-phosphate + Pi  (cytosol)
   Genes: NANS
   Evidence: PMID 10749855, 11886839, 3977862, 6093772

17. MAR04530, EC 3.1.3.29
   H2O + N-acetylneuraminate-9-phosphate -> N-acetylneuraminate + Pi  (cytosol)
   Genes: NANP
   Evidence: PMID 16237198, 6093772, 6651781

18. MAR04531, EC 1.14.18.2
   H+ + N-acetylneuraminate + NADH + O2 -> H2O + NAD+ + neungc  (cytosol)
   Evidence: PMID 11522391, 12192086

19. MAR04532, EC 2.7.7.43
   CMP-neuNGc + PPi <-> CTP + neungc  (cytosol)
   Genes: CMAS
   Evidence: PMID 1577759, 422125, 4288894, 4803836, 9689047

20. MAR08377, EC 2.7.7.43
   CTP + N-acetylneuraminate -> CMP-N-acetylneuraminate + PPi  (cytosol)
   Genes: CMAS

21. MAR08373
   N-acetyl-D-mannosamine + pyruvate <-> N-acetylneuraminate  (cytosol)
   Genes: NPL

22. MAR04525, EC 5.1.3.14
   H2O + UDP-N-acetylglucosamine -> H+ + N-acetyl-D-mannosamine + UDP  (endoplasmic reticulum)
   Genes: GNE
   Evidence: PMID 10431835, 15748884, 3740419, 4337336, 5063602, 5417402, 9305887, 9305888 Closed in the default model.

23. MAR04533, EC 1.14.18.2
   CMP-neuNGc + H2O + NAD+ -> CMP-N-acetylneuraminate + H+ + NADH + O2  (cytosol)
   Evidence: PMID 11211935, 2249689, 8112313 Closed in the default model.

24. MAR04534, EC 1.14.18.2
   CMP-neuNGc + H2O + NADP+ -> CMP-N-acetylneuraminate + H+ + NADPH + O2  (cytosol)
   Evidence: PMID 10052592, 1964451, 2249689

25. MAR04536, EC 2.7.7.43
   CMP-N-acetylneuraminate + PPi <-> CTP + N-acetylneuraminate  (nucleus)
   Genes: CMAS
   Evidence: PMID 6084482, 9689047

26. MAR08366
   ATP + N-acetylgalactosamine -> ADP + H+ + N-acetylgalactosamine-1-phosphate  (cytosol)

27. MAR08368
   H+ + N-acetylgalactosamine-1-phosphate + UTP -> PPi + UDP-N-acetyl-D-galactosamine  (cytosol)

28. MAR08367
   ITP + N-acetylgalactosamine -> H+ + IDP + N-acetylgalactosamine-1-phosphate  (cytosol) Closed in the default model.

29. MAR08371
   H2O + mannose-6-phosphate + PEP -> 3-deoxy-D-glycero-D-galacto-2-nonulosonic acid-9-phosphate + Pi  (cytosol)
   Genes: NANS

30. MAR08372
   3-deoxy-D-glycero-D-galacto-2-nonulosonic acid-9-phosphate + H2O -> 3-deoxy-D-glycero-D-galacto-2-nonulosonic acid + Pi  (cytosol)

31. MAR08375, EC 3.2.1.14
   chitin-component + H2O -> N-acetylglucosamine  (cytosol)
   Genes: MANSC1 or CHI3L1 or CHIT1 or CHIA Closed in the default model.

32. MAR08376, EC 3.2.1.14
   chitin-component + H2O -> N-acetylglucosamine  (extracellular)
   Genes: CHIA Closed in the default model.

Genes: CHIT1, CHIA, HEXB, HEXD, HEXA, UXS1, UAP1, UAP1L1, GALE, GNPDA1, GNPDA2, GFPT2, GFPT1, GCK, HKDC1, HK1, HK2, HK3, NAGK, GNE, RENBP, NANS, NANP, CMAS, GNPNAT1, AMDHD2, CEMP1, PGM3, NPL, MANSC1, CHI3L1